Metabolic pathways - Mannheimia haemolytica USMARC_2286 (part 4 of 6)
KEGG pathway mhal01100
Organism: Mannheimia haemolytica USMARC_2286 (Prokaryotes > Bacteria > other Gammaproteobacteria > Mannheimia)
Projected from a reference pathway through KEGG orthologs, so not all of it need apply to this organism.

Adenine ribonucleotide degradation, AMP => Urate (module M00958, partly present)
5. Inosine <=> Hypoxanthine. Inosine + Orthophosphate <=> Hypoxanthine + alpha-D-Ribose 1-phosphate (R01863, EC 2.4.2.1). Catalysed by purine-nucleoside phosphorylase: deoD (N220_10130); purine-nucleoside/S-methyl-5'-thioadenosine phosphorylase / adenosine deaminase: N220_07600.
6. Hypoxanthine <=> Xanthine. Reaction R01768 or R01769. No gene is listed for this step.
7. Xanthine <=> Urate. Reaction R02103 or R02107. No gene is listed for this step.

Phenylalanine biosynthesis, chorismate => phenylpyruvate => phenylalanine (module M00024, partly present)
1. Chorismate <=> Prephenate (R01715, EC 5.4.99.5). Catalysed by chorismate mutase / prephenate dehydratase: pheA (N220_03220); chorismate mutase / prephenate dehydrogenase: N220_10570.
2. Prephenate <=> Phenylpyruvate. Prephenate <=> Phenylpyruvate + H2O + CO2 (R01373, EC 4.2.1.51). Catalysed by chorismate mutase / prephenate dehydratase: pheA.
3. Phenylpyruvate <=> L-Phenylalanine. L-Phenylalanine + 2-Oxoglutarate <=> Phenylpyruvate + L-Glutamate (R00694, EC 2.6.1.1, 2.6.1.9). Catalysed by aspartate aminotransferase: N220_06665; histidinol-phosphate aminotransferase: N220_07985, N220_11925.

Tyrosine biosynthesis, chorismate => HPP => tyrosine (module M00025, partly present)
1. Chorismate <=> Prephenate. Reaction R01715 (pheA, N220_10570), as in step 1 of module M00024.
2. Prephenate <=> 3-(4-Hydroxyphenyl)pyruvate. Prephenate + NAD+ <=> 3-(4-Hydroxyphenyl)pyruvate + CO2 + NADH + H+ (R01728, EC 1.3.1.12). Catalysed by chorismate mutase / prephenate dehydrogenase: N220_10570.
3. 3-(4-Hydroxyphenyl)pyruvate <=> L-Tyrosine. L-Tyrosine + 2-Oxoglutarate <=> 3-(4-Hydroxyphenyl)pyruvate + L-Glutamate (R00734, EC 2.6.1.1, 2.6.1.9). Catalysed by aspartate aminotransferase: N220_06665; histidinol-phosphate aminotransferase: N220_07985, N220_11925.

C1-unit interconversion, prokaryotes (module M00140, partly present)
1. Tetrahydrofolate <=> 5,10-Methylenetetrahydrofolate. Reaction R00945 (N220_11000), as in step 1 of module M00346.
2. 5,10-Methylenetetrahydrofolate <=> 5,10-Methenyltetrahydrofolate. 5,10-Methylenetetrahydrofolate + NADP+ <=> 5,10-Methenyltetrahydrofolate + NADPH (R01220, EC 1.5.1.5). Catalysed by methylenetetrahydrofolate dehydrogenase (NADP+) / methenyltetrahydrofolate cyclohydrolase: N220_09595.
3. 5,10-Methenyltetrahydrofolate <=> 10-Formyltetrahydrofolate. 5,10-Methenyltetrahydrofolate + H2O <=> 10-Formyltetrahydrofolate + H+ (R01655, EC 3.5.4.9). Catalysed by methylenetetrahydrofolate dehydrogenase (NADP+) / methenyltetrahydrofolate cyclohydrolase: N220_09595.
4. 10-Formyltetrahydrofolate <=> Tetrahydrofolate. Reaction R00943. No gene is listed for this step.

Isoleucine biosynthesis, pyruvate => 2-oxobutanoate (module M00535, partly present)
1. Pyruvate <=> (R)-2-Methylmalate. Reaction R07399. No gene is listed for this step.
2. (R)-2-Methylmalate <=> 2-Methylmaleate. (R)-2-Methylmalate <=> 2-Methylmaleate + H2O (R03896, EC 4.2.1.35). Catalysed by 3-isopropylmalate/(R)-2-methylmalate dehydratase large subunit: N220_02580; 3-isopropylmalate/(R)-2-methylmalate dehydratase small subunit: leuD.
3. 2-Methylmaleate <=> D-erythro-3-Methylmalate. 2-Methylmaleate + H2O <=> D-erythro-3-Methylmalate (R03898, EC 4.2.1.35). Catalysed by 3-isopropylmalate/(R)-2-methylmalate dehydratase large subunit: N220_02580; 3-isopropylmalate/(R)-2-methylmalate dehydratase small subunit: leuD.
4. D-erythro-3-Methylmalate <=> 2-Oxobutanoate. 2-Oxobutanoate + CO2 + NADH + H+ <=> D-erythro-3-Methylmalate + NAD+ (R00994, EC 1.1.1.85). Catalysed by 3-isopropylmalate dehydrogenase: N220_05850.

Dissimilatory nitrate reduction, nitrate => ammonia (module M00530, partly present)
1. Nitrate <=> Nitrite. Nitrite + Acceptor + H2O <=> Nitrate + Reduced acceptor (R00798, EC 1.7.99.-). Catalysed by nitrate reductase (cytochrome): N220_01680; nitrate reductase (cytochrome), electron transfer subunit: N220_01695. Alternatively: 2 Ferrocytochrome + Nitrate <=> 2 Ferricytochrome + Nitrite + H2O (R03071, EC 1.9.6.1). Catalysed by nitrate reductase (cytochrome): N220_01680.
2. Nitrite <=> Ammonia. Ammonia + 2 H2O + 6 Ferricytochrome c <=> Nitrite + 6 Ferrocytochrome c + 6 H+ (R05712, EC 1.7.2.2). Catalysed by nitrite reductase (cytochrome c-552): nrfA (N220_02785).

Cysteine biosynthesis, methionine => cysteine (module M00609, partly present)
1. L-Methionine <=> S-Adenosyl-L-methionine. Orthophosphate + Diphosphate + S-Adenosyl-L-methionine <=> ATP + L-Methionine + H2O (R00177, EC 2.5.1.6). Catalysed by S-adenosylmethionine synthetase: N220_03745.
2. S-Adenosyl-L-methionine <=> S-Adenosyl-L-homocysteine. Reaction R10404. No gene is listed for this step.
3. S-Adenosyl-L-homocysteine <=> S-Ribosyl-L-homocysteine. S-Adenosyl-L-homocysteine + H2O <=> S-Ribosyl-L-homocysteine + Adenine (R00194, EC 3.2.2.9). Catalysed by adenosylhomocysteine nucleosidase: N220_13085.
4. S-Ribosyl-L-homocysteine <=> L-Homocysteine. S-Ribosyl-L-homocysteine <=> (S)-4,5-Dihydroxypentane-2,3-dione + L-Homocysteine (R01291, EC 4.4.1.21). Catalysed by S-ribosylhomocysteine lyase: N220_11280.
5. L-Homocysteine <=> L-Cystathionine. Reaction R10305. No gene is listed for this step.
6. L-Cystathionine <=> L-Cysteine. Reaction R01001. No gene is listed for this step.

dTDP-D-Fuc4NAc biosynthesis, Glc-1P => dTDP-D-Fuc4NAc (module M01025, partly present)
1. D-Glucose 1-phosphate <=> dTDP-glucose. Reaction R02328. No gene is listed for this step.
2. dTDP-glucose <=> dTDP-4-oxo-6-deoxy-D-glucose. dTDP-glucose <=> dTDP-4-oxo-6-deoxy-D-glucose + H2O (R06513, EC 4.2.1.46). Catalysed by dTDP-glucose 4,6-dehydratase: N220_02135.
3. dTDP-4-oxo-6-deoxy-D-glucose <=> dTDP-4-amino-4,6-dideoxy-D-galactose. dTDP-4-amino-4,6-dideoxy-D-galactose + 2-Oxoglutarate <=> dTDP-4-oxo-6-deoxy-D-glucose + L-Glutamate (R04438, EC 2.6.1.59). Catalysed by dTDP-4-amino-4,6-dideoxygalactose transaminase: N220_12995.
4. dTDP-4-amino-4,6-dideoxy-D-galactose <=> dTDP-4-acetamido-4,6-dideoxy-alpha-D-galactose. Acetyl-CoA + dTDP-4-amino-4,6-dideoxy-D-galactose <=> CoA + dTDP-4-acetamido-4,6-dideoxy-alpha-D-galactose (R10142, EC 2.3.1.210). Catalysed by dTDP-4-amino-4,6-dideoxy-D-galactose acyltransferase: N220_13000.

C10-C20 isoprenoid biosynthesis, bacteria (module M00364, partly present)
1. Dimethylallyl diphosphate + Isopentenyl diphosphate <=> Geranyl diphosphate. Dimethylallyl diphosphate + Isopentenyl diphosphate <=> Diphosphate + Geranyl diphosphate (R01658, EC 2.5.1.1). Catalysed by farnesyl diphosphate synthase: N220_08550.
2. Geranyl diphosphate + Isopentenyl diphosphate <=> trans,trans-Farnesyl diphosphate. Geranyl diphosphate + Isopentenyl diphosphate <=> Diphosphate + trans,trans-Farnesyl diphosphate (R02003, EC 2.5.1.10). Catalysed by farnesyl diphosphate synthase: N220_08550.
3. trans,trans-Farnesyl diphosphate + Isopentenyl diphosphate <=> Geranylgeranyl diphosphate. Reaction R02061. No gene is listed for this step.

Glutathione biosynthesis, glutamate => glutathione (module M00118, partly present)
1. L-Glutamate <=> gamma-L-Glutamyl-L-cysteine. ATP + L-Glutamate + L-Cysteine <=> ADP + Orthophosphate + gamma-L-Glutamyl-L-cysteine (R00894, EC 6.3.2.2). Catalysed by glutamate---cysteine ligase: N220_12145.
2. gamma-L-Glutamyl-L-cysteine <=> Glutathione. ATP + gamma-L-Glutamyl-L-cysteine + Glycine <=> ADP + Orthophosphate + Glutathione (R00497, EC 6.3.2.3). Catalysed by glutamate---cysteine ligase / glutathione synthase: N220_12145.

Guanine ribonucleotide degradation, GMP => Urate (module M00959, partly present)
1. GMP <=> Guanosine. GMP + H2O <=> Guanosine + Orthophosphate (R01227, EC 3.1.3.5). Catalysed by 5'/3'-nucleotidase: N220_12180; 5'-nucleotidase / UDP-sugar diphosphatase: ushA.
2. Guanosine <=> Guanine. Guanosine + Orthophosphate <=> Guanine + alpha-D-Ribose 1-phosphate (R02147, EC 2.4.2.1). Catalysed by purine-nucleoside phosphorylase: deoD; purine-nucleoside/S-methyl-5'-thioadenosine phosphorylase / adenosine deaminase: N220_07600.
3. Guanine <=> Xanthine. Reaction R01676. No gene is listed for this step.
4. Xanthine <=> Urate. Reaction R02103 or R02107. No gene is listed for this step.

GDP-DDmanHep biosynthesis, sedoheptulose-7P => GDP-DDmanHep (module M01028, partly present)
1. Sedoheptulose 7-phosphate <=> D-glycero-alpha-D-manno-Heptose 7-phosphate (R09769, EC 5.3.1.28). Catalysed by D-sedoheptulose 7-phosphate isomerase: gmhA.
2. D-glycero-alpha-D-manno-Heptose 7-phosphate <=> D-glycero-alpha-D-manno-Heptose 1,7-bisphosphate. Reaction R09770. No gene is listed for this step.
3. D-glycero-alpha-D-manno-Heptose 1,7-bisphosphate <=> D-glycero-alpha-D-manno-Heptose 1-phosphate. D-glycero-alpha-D-manno-Heptose 1,7-bisphosphate + H2O <=> D-glycero-alpha-D-manno-Heptose 1-phosphate + Orthophosphate (R09771, EC 3.1.3.83). Catalysed by D-glycero-D-manno-heptose 1,7-bisphosphate phosphatase: N220_04540.
4. D-glycero-alpha-D-manno-Heptose 1-phosphate <=> GDP-D-glycero-alpha-D-manno-heptose. Reaction R09772. No gene is listed for this step.

Further reactions
* Acetaldehyde <=> Acetyl-CoA. Acetaldehyde + CoA + NAD+ <=> Acetyl-CoA + NADH + H+ (R00228, EC 1.2.1.10). Catalysed by acetaldehyde dehydrogenase / alcohol dehydrogenase: N220_09945.
* 2-Oxoglutarate <=> L-Glutamate. L-Glutamate + NADP+ + H2O <=> 2-Oxoglutarate + Ammonia + NADPH + H+ (R00248, EC 1.4.1.4). Catalysed by glutamate dehydrogenase (NADP+): N220_07580.
* D-Erythrose 4-phosphate + Glycerone phosphate <=> Sedoheptulose 1,7-bisphosphate. Sedoheptulose 1,7-bisphosphate <=> Glycerone phosphate + D-Erythrose 4-phosphate (R01829, EC 4.1.2.13). Catalysed by fructose-bisphosphate aldolase, class II: N220_10410.
* 5'-Methylthioadenosine <=> 5-Methylthio-D-ribose. 5'-Methylthioadenosine + H2O <=> Adenine + 5-Methylthio-D-ribose (R01401, EC 3.2.2.9). Catalysed by adenosylhomocysteine nucleosidase: N220_13085.
* 5'-Methylthioadenosine <=> S-Methyl-5-thio-D-ribose 1-phosphate. 5'-Methylthioadenosine + Orthophosphate <=> Adenine + S-Methyl-5-thio-D-ribose 1-phosphate (R01402, EC 2.4.2.28). Catalysed by purine-nucleoside/S-methyl-5'-thioadenosine phosphorylase / adenosine deaminase: N220_07600.
* Uroporphyrinogen III <=> Precorrin 2. 2 S-Adenosyl-L-methionine + Uroporphyrinogen III <=> 2 S-Adenosyl-L-homocysteine + Precorrin 2 (R03194, EC 2.1.1.107). Catalysed by uroporphyrin-III C-methyltransferase: N220_09930.
* trans-Anhydromevalonate 5-phosphate <=> Isopentenyl phosphate. trans-Anhydromevalonate 5-phosphate <=> Isopentenyl phosphate + CO2 (R12895, EC 4.1.1.126). Catalysed by flavin prenyltransferase: N220_07755.
* 5-Oxopentanoate <=> Glutarate. 5-Oxopentanoate + NAD+ + H2O <=> Glutarate + NADH + H+ (R02401, EC 1.2.1.20). Catalysed by succinate-semialdehyde dehydrogenase / glutarate-semialdehyde dehydrogenase: gabD (N220_01140).
* L-Lysine <=> D-Lysine (R00460, EC 5.1.1.10). Catalysed by amino-acid racemase: N220_11830.
* (R)-2-Hydroxyglutarate <=> 2-Oxoglutarate (R13036, EC 1.1.-.-). Catalysed by (R)-2-hydroxyglutarate dehydrogenase: N220_13260.
* 2-Phosphoglycolate <=> Glycolate. 2-Phosphoglycolate + H2O <=> Glycolate + Orthophosphate (R01334, EC 3.1.3.18). Catalysed by phosphoglycolate phosphatase: N220_12665.
* Glycine <=> Ammonia. Glycine + Tetrahydrofolate + NAD+ <=> 5,10-Methylenetetrahydrofolate + Ammonia + CO2 + NADH + H+ (R01221, EC 1.4.1.27). Catalysed by dihydrolipoyl dehydrogenase: N220_08040.
* Uridine <=> alpha-D-Ribose 1-phosphate. Uridine + Orthophosphate <=> Uracil + alpha-D-Ribose 1-phosphate (R01876, EC 2.4.2.3). Catalysed by uridine phosphorylase: N220_13855.
* D-Ribulose 1-phosphate <=> Glycerone phosphate. D-Ribulose 1-phosphate <=> Glycerone phosphate + Glycolaldehyde (R12696, EC 4.1.2.17). Catalysed by L-fuculose-phosphate aldolase: N220_00385.
* Adenylyl-[sulfur-carrier protein] <=> Thiocarboxy-[sulfur-carrier protein]. [Enzyme]-S-sulfanylcysteine + Adenylyl-[sulfur-carrier protein] + Reduced acceptor <=> AMP + Thiocarboxy-[sulfur-carrier protein] + [Enzyme]-cysteine + Acceptor (R07461, EC 2.8.1.4). Catalysed by tRNA uracil 4-sulfurtransferase: N220_09590.
* 4-Amino-5-hydroxymethyl-2-methylpyrimidine diphosphate + 2-(2-Carboxy-4-methylthiazol-5-yl)ethyl phosphate <=> Thiamin monophosphate. 4-Amino-5-hydroxymethyl-2-methylpyrimidine diphosphate + 2-(2-Carboxy-4-methylthiazol-5-yl)ethyl phosphate <=> Thiamin monophosphate + Diphosphate + CO2 (R10712, EC 2.5.1.3). Catalysed by hydroxymethylpyrimidine kinase / phosphomethylpyrimidine kinase / thiamine-phosphate diphosphorylase: N220_02750.
* Thiamin monophosphate <=> Thiamin diphosphate. ATP + Thiamin monophosphate <=> ADP + Thiamin diphosphate (R00617, EC 2.7.4.16). Catalysed by thiamine-monophosphate kinase: N220_10475.
* D-Xylulose <=> D-Xylulose 5-phosphate. ATP + D-Xylulose <=> ADP + D-Xylulose 5-phosphate (R01639, EC 2.7.1.17). Catalysed by xylulokinase: N220_00625.
* Coproporphyrin III <=> Fe-coproporphyrin III. Fe-coproporphyrin III + 2 H+ <=> Coproporphyrin III + Fe2+ (R11329, EC 4.99.1.9). Catalysed by protoporphyrin/coproporphyrin ferrochelatase: N220_02075.
* L-Formylkynurenine <=> L-Kynurenine. L-Formylkynurenine + H2O <=> Formate + L-Kynurenine (R01959, EC 3.5.1.9). Catalysed by arylformamidase: N220_00815.
* Nicotinate D-ribonucleotide <=> Deamino-NAD+. ATP + Nicotinate D-ribonucleotide <=> Diphosphate + Deamino-NAD+ (R03005, EC 2.7.7.1). Catalysed by HTH-type transcriptional regulator, transcriptional repressor of NAD biosynthesis genes: N220_02235.
* (Z)-But-2-ene-1,2,3-tricarboxylate <=> (2S,3R)-3-Hydroxybutane-1,2,3-tricarboxylate. (2S,3R)-3-Hydroxybutane-1,2,3-tricarboxylate <=> (Z)-But-2-ene-1,2,3-tricarboxylate + H2O (R04425, EC 4.2.1.99). Catalysed by aconitate hydratase 2 / 2-methylisocitrate dehydratase: N220_06745.
* L-Leucine <=> 4-Methyl-2-oxopentanoate. L-Leucine + 2-Oxoglutarate <=> 4-Methyl-2-oxopentanoate + L-Glutamate (R01090, EC 2.6.1.42). Catalysed by branched-chain amino acid aminotransferase: N220_10545.
* D-Mannose 6-phosphate <=> D-Mannose 1-phosphate (R01818, EC 5.4.2.8). Catalysed by phosphomannomutase: N220_13905.
* Oxaloacetate <=> L-Aspartate. L-Aspartate + 2-Oxoglutarate <=> Oxaloacetate + L-Glutamate (R00355, EC 2.6.1.1). Catalysed by aspartate aminotransferase: N220_06665.
* Pyruvate <=> L-Alanine. L-Alanine + 2-Oxoglutarate <=> Pyruvate + L-Glutamate (R00258, EC 2.6.1.2). Catalysed by alanine-synthesizing transaminase: N220_10220.
* N-Acetyl-L-citrulline <=> L-Citrulline. N-Acetyl-L-citrulline + H2O <=> Acetate + L-Citrulline (R09107, EC 3.5.1.16). Catalysed by acetylornithine deacetylase: N220_11500.
* Anthraniloyl-CoA <=> 2-Methylquinolin-4-ol. Anthraniloyl-CoA + 2 Malonyl-CoA <=> 2-Methylquinolin-4-ol + 3 CO2 + 3 CoA (R12049, EC 2.3.1.-). Catalysed by acyl carrier protein: acpP (N220_12215).
* L-Gulonate <=> L-Gulono-1,4-lactone. L-Gulono-1,4-lactone + H2O <=> L-Gulonate (R02933, EC 3.1.1.17). Catalysed by gluconolactonase: N220_00070.
* 5,10-Methylenetetrahydrofolate <=> 5-Methyltetrahydrofolate. 5-Methyltetrahydrofolate + NAD+ <=> 5,10-Methylenetetrahydrofolate + NADH + H+ (R07168, EC 1.5.1.54). Catalysed by methylenetetrahydrofolate reductase (NADH): metF (N220_03325).
* 2-Oxo-3-hydroxy-4-phosphobutanoate <=> O-Phospho-4-hydroxy-L-threonine. O-Phospho-4-hydroxy-L-threonine + 2-Oxoglutarate <=> 2-Oxo-3-hydroxy-4-phosphobutanoate + L-Glutamate (R05085, EC 2.6.1.52). Catalysed by phosphoserine aminotransferase: N220_07960.
* Pyridoxine phosphate <=> Pyridoxal phosphate. Pyridoxine phosphate + Oxygen <=> Hydrogen peroxide + Pyridoxal phosphate (R00278, EC 1.4.3.5). Catalysed by pyridoxamine 5'-phosphate oxidase: N220_00305.
* Thiamin monophosphate <=> Thiamine. Thiamin monophosphate + H2O <=> Thiamine + Orthophosphate (R02135, EC 3.1.3.100). Catalysed by ribosome biogenesis GTPase / thiamine phosphate phosphatase: N220_11425.
* L-Threonine <=> 2-Oxobutanoate. L-Threonine <=> 2-Oxobutanoate + Ammonia (R00996, EC 4.3.1.19). Catalysed by threonine dehydratase: N220_02200.
* 7,8-Dihydroneopterin 3'-triphosphate <=> 6-Pyruvoyltetrahydropterin. 7,8-Dihydroneopterin 3'-triphosphate <=> 6-Pyruvoyltetrahydropterin + Triphosphate (R04286, EC 4.2.3.12). Catalysed by 6-pyruvoyltetrahydropterin/6-carboxytetrahydropterin synthase: N220_10255.
* N-Acetyl-D-mannosamine <=> N-Acetyl-D-mannosamine 6-phosphate. ATP + N-Acetyl-D-mannosamine <=> ADP + N-Acetyl-D-mannosamine 6-phosphate (R02705, EC 2.7.1.60). Catalysed by N-acylmannosamine kinase: N220_00285.
* N-Acetyl-D-mannosamine 6-phosphate <=> N-Acetylneuraminate 9-phosphate. N-Acetylneuraminate 9-phosphate + Orthophosphate <=> N-Acetyl-D-mannosamine 6-phosphate + Phosphoenolpyruvate + H2O (R04435, EC 2.5.1.56). Catalysed by N-acetylneuraminate synthase: N220_10190.
* Ammonia <=> L-Glutamine. ATP + L-Glutamate + Ammonia <=> ADP + Orthophosphate + L-Glutamine (R00253, EC 6.3.1.2). Catalysed by glutamine synthetase: glnA (N220_12985).
* (2R)-3-Sulfolactate <=> 3-Sulfopyruvate. (2R)-3-Sulfolactate + NAD+ <=> 3-Sulfopyruvate + NADH + H+ (R07136, EC 1.1.1.37). Catalysed by malate dehydrogenase: N220_11205.
* L-Aspartate 4-semialdehyde <=> L-2,4-Diaminobutanoate. L-Glutamate + L-Aspartate 4-semialdehyde <=> 2-Oxoglutarate + L-2,4-Diaminobutanoate (R06977, EC 2.6.1.76). Catalysed by diaminobutyrate-2-oxoglutarate transaminase: N220_01650.
* D-Mannonate <=> 2-Dehydro-3-deoxy-D-gluconate. D-Mannonate <=> 2-Dehydro-3-deoxy-D-gluconate + H2O (R05606, EC 4.2.1.8). Catalysed by mannonate dehydratase: N220_13695.
* 3-Oxopropanoate <=> Acetyl-CoA. 3-Oxopropanoate + CoA + NAD+ <=> Acetyl-CoA + CO2 + NADH + H+ (R00705, EC 1.2.1.18, 1.2.1.27). Catalysed by malonate-semialdehyde dehydrogenase (acetylating) / methylmalonate-semialdehyde dehydrogenase: N220_01150.
* 3-Oxopropanoate <=> Acetyl-CoA. 3-Oxopropanoate + CoA + NADP+ <=> Acetyl-CoA + CO2 + NADPH + H+ (R00706, EC 1.2.1.18). Catalysed by malonate-semialdehyde dehydrogenase (acetylating) / methylmalonate-semialdehyde dehydrogenase: N220_01150.
* Reduced FMN <=> FMN. Reduced FMN + NAD+ <=> FMN + NADH + H+ (R05705, EC 1.5.1.36). Catalysed by flavin reductase (NADH): hpaC (N220_10895).
* L-Serine <=> Pyruvate. L-Serine <=> Pyruvate + Ammonia (R00220, EC 4.3.1.17, 4.3.1.19). Catalysed by L-serine dehydratase: N220_04095; threonine dehydratase: N220_02200.
* 8-Amino-7-(carboxyamino)nonanoate <=> Dethiobiotin. 8-Amino-7-(carboxyamino)nonanoate + ATP <=> Dethiobiotin + ADP + Orthophosphate (R12934, EC 6.3.3.3). Catalysed by dethiobiotin synthetase: N220_04765, N220_07010.
* Decaprenol phosphate + UDP-N-acetyl-D-glucosamine <=> GlcNAc-pyrophosphoryldecaprenol. UDP-N-acetyl-D-glucosamine + Decaprenol phosphate <=> UMP + GlcNAc-pyrophosphoryldecaprenol (R12075, EC 2.7.8.35). Catalysed by UDP-GlcNAc:undecaprenyl-phosphate/decaprenyl-phosphate GlcNAc-1-phosphate transferase: N220_13015.
* 1D-myo-Inositol 3-phosphate <=> myo-Inositol. 1D-myo-Inositol 3-phosphate + H2O <=> myo-Inositol + Orthophosphate (R01187, EC 3.1.3.25). Catalysed by myo-inositol-1(or 4)-monophosphatase: N220_11035.
* Sulfite <=> Hydrogen sulfide. Hydrogen sulfide + 3 NADP+ + 3 H2O <=> Sulfite + 3 NADPH + 3 H+ (R00858, EC 1.8.1.2). Catalysed by sulfite reductase (NADPH) flavoprotein alpha-component: N220_13400.
* Dihydrolipoylprotein <=> Lipoylprotein. Dihydrolipoylprotein + NAD+ <=> Lipoylprotein + NADH + H+ (R03815, EC 1.8.1.4). Catalysed by dihydrolipoyl dehydrogenase: N220_08040.
* sn-Glycerol 3-phosphate <=> 1-Acyl-sn-glycerol 3-phosphate. sn-Glycerol 3-phosphate + Acyl-CoA <=> 1-Acyl-sn-glycerol 3-phosphate + CoA (R00851, EC 2.3.1.15). Catalysed by glycerol-3-phosphate O-acyltransferase: N220_03945.
* 1-Acyl-sn-glycerol 3-phosphate <=> Phosphatidate. Phosphatidate + CoA <=> 1-Acyl-sn-glycerol 3-phosphate + Acyl-CoA (R02241, EC 2.3.1.51). Catalysed by 1-acyl-sn-glycerol-3-phosphate acyltransferase: N220_13280.
* 1,6-Anhydro-N-acetyl-beta-muramate <=> N-Acetylmuramic acid 6-phosphate. ATP + 1,6-Anhydro-N-acetyl-beta-muramate + H2O <=> ADP + N-Acetylmuramic acid 6-phosphate (R12755, EC 2.7.1.170). Catalysed by anhydro-N-acetylmuramic acid kinase: N220_04550.
* Succinate semialdehyde <=> Succinate. Succinate semialdehyde + NAD+ + H2O <=> Succinate + NADH + H+ (R00713, EC 1.2.1.16). Catalysed by succinate-semialdehyde dehydrogenase / glutarate-semialdehyde dehydrogenase: gabD.
* Succinate semialdehyde <=> Succinate. Succinate semialdehyde + NADP+ + H2O <=> Succinate + NADPH + H+ (R00714, EC 1.2.1.16, 1.2.1.79). Catalysed by succinate-semialdehyde dehydrogenase / glutarate-semialdehyde dehydrogenase: gabD.
* L-Ornithine <=> D-Ornithine (R00672, EC 5.1.1.10). Catalysed by amino-acid racemase: N220_11830.
* L-Arogenate <=> L-Phenylalanine. L-Arogenate <=> L-Phenylalanine + H2O + CO2 (R00691, EC 4.2.1.51). Catalysed by chorismate mutase / prephenate dehydratase: pheA.
* N-Acetyl-D-glucosamine <=> N-Acetyl-D-glucosamine 6-phosphate. ATP + N-Acetyl-D-glucosamine <=> ADP + N-Acetyl-D-glucosamine 6-phosphate (R01201, EC 2.7.1.59). Catalysed by N-acetylglucosamine kinase: N220_08530.
* Starch <=> D-Glucose 1-phosphate. Starch + Orthophosphate <=> Amylose + D-Glucose 1-phosphate (R02111, EC 2.4.1.1). Catalysed by glycogen phosphorylase: N220_10805; 4-alpha-glucanotransferase: N220_03440, N220_10810; glycogen debranching enzyme: N220_05355.
* Hexadecanoic acid <=> Palmitoyl-CoA. ATP + Hexadecanoic acid + CoA <=> AMP + Palmitoyl-CoA + Diphosphate (R01280, EC 6.2.1.3). Catalysed by long-chain-fatty-acid---CoA ligase: N220_04440, N220_10530.
* D-Ribose 5-phosphate <=> 5-Phospho-alpha-D-ribose 1-diphosphate. ATP + D-Ribose 5-phosphate <=> AMP + 5-Phospho-alpha-D-ribose 1-diphosphate (R01049, EC 2.7.6.1). Catalysed by ribose-phosphate pyrophosphokinase: N220_08060.
* D-Ribose 5-phosphate + D-Glyceraldehyde 3-phosphate + L-Glutamine <=> Pyridoxal phosphate. D-Ribose 5-phosphate + D-Glyceraldehyde 3-phosphate + L-Glutamine <=> Pyridoxal phosphate + L-Glutamate + 3 H2O + Orthophosphate (R10089, EC 4.3.3.6). Catalysed by pyridoxal 5'-phosphate synthase pdxS subunit: N220_12785; pyridoxal 5'-phosphate synthase pdxT subunit: N220_12790.
* 2-Oxoadipate <=> Glutaryl-CoA. 2-Oxoadipate + CoA + NAD+ <=> Glutaryl-CoA + CO2 + NADH + H+ (R01933, EC 1.2.1.-). Catalysed by dihydrolipoyl dehydrogenase: N220_08040; 2-oxoglutarate dehydrogenase E2 component (dihydrolipoamide succinyltransferase): N220_05750.
* Malonyl-[acyl-carrier protein] + Hexadecanoyl-[acp] <=> 3-Oxostearoyl-[acp]. Hexadecanoyl-[acp] + Malonyl-[acyl-carrier protein] <=> 3-Oxostearoyl-[acp] + Acyl-carrier protein + CO2 (R07762, EC 2.3.1.179, 2.3.1.41). Catalysed by 3-oxoacyl-[acyl-carrier-protein] synthase I: N220_10750, N220_13180; 3-oxoacyl-[acyl-carrier-protein] synthase II: N220_13160.
* 3-Oxostearoyl-[acp] <=> (3R)-3-Hydroxyoctadecanoyl-[acyl-carrier protein]. 3-Oxostearoyl-[acp] + NADPH + H+ <=> (3R)-3-Hydroxyoctadecanoyl-[acyl-carrier protein] + NADP+ (R07763, EC 1.1.1.100). Catalysed by 3-oxoacyl-[acyl-carrier protein] reductase: fabG.
* (3R)-3-Hydroxyoctadecanoyl-[acyl-carrier protein] <=> (2E)-Octadecenoyl-[acp]. (3R)-3-Hydroxyoctadecanoyl-[acyl-carrier protein] <=> (2E)-Octadecenoyl-[acp] + H2O (R07764, EC 2.3.1.-, 4.2.1.-). Catalysed by 3-hydroxyacyl-[acyl-carrier-protein] dehydratase: N220_05240.
* (2E)-Octadecenoyl-[acp] <=> Octadecanoyl-[acyl-carrier protein]. (2E)-Octadecenoyl-[acp] + NADH + H+ <=> Octadecanoyl-[acyl-carrier protein] + NAD+ (R07765, EC 1.3.1.9). Catalysed by enoyl-[acyl-carrier protein] reductase I: N220_06160.
* CoA <=> Acyl-carrier protein. CoA + Apo-[acyl-carrier protein] <=> Adenosine 3',5'-bisphosphate + Acyl-carrier protein (R01625, EC 2.7.8.-). Catalysed by 4'-phosphopantetheinyl transferase: N220_01765.
* Acyl-carrier protein <=> Pantetheine 4'-phosphate. Acyl-carrier protein + H2O <=> Pantetheine 4'-phosphate + Apo-[acyl-carrier protein] (R01623, EC 3.1.4.14). Catalysed by acyl carrier protein phosphodiesterase: N220_13620.
* Pantetheine 4'-phosphate <=> Dephospho-CoA. Dephospho-CoA + H2O <=> Pantetheine 4'-phosphate + AMP (R03036, EC 3.6.1.9). Catalysed by nucleoside triphosphate diphosphatase: N220_06635.
* Propanoyl-CoA <=> Propanoyl phosphate. Propanoyl-CoA + Orthophosphate <=> Propanoyl phosphate + CoA (R00921, EC 2.3.1.8). Catalysed by phosphate acetyltransferase: N220_06875.
* Fumarate <=> L-Aspartate. L-Aspartate <=> Fumarate + Ammonia (R00490, EC 4.3.1.1). Catalysed by aspartate ammonia-lyase: aspA (N220_10915).
* L-Glutamate <=> L-Glutamine. L-Glutamine + H2O <=> L-Glutamate + Ammonia (R00256, EC 6.3.5.5). Catalysed by carbamoyl-phosphate synthase large subunit: carB; carbamoyl-phosphate synthase small subunit: N220_00135.
* L-Glutamate <=> D-Glutamate (R00260, EC 5.1.1.3). Catalysed by glutamate racemase: N220_13835.
* L-Glutamate <=> (S)-1-Pyrroline-5-carboxylate. (S)-1-Pyrroline-5-carboxylate + NAD+ + 2 H2O <=> L-Glutamate + NADH + H+ (R00707, EC 1.2.1.88). Catalysed by RHH-type transcriptional regulator, proline utilization regulon repressor / proline dehydrogenase / delta 1-pyrroline-5-carboxylate dehydrogenase: putA.
* (4R)-4-Hydroxy-2-oxoglutarate <=> L-erythro-4-Hydroxyglutamate. L-erythro-4-Hydroxyglutamate + 2-Oxoglutarate <=> (4R)-4-Hydroxy-2-oxoglutarate + L-Glutamate (R05052, EC 2.6.1.1). Catalysed by aspartate aminotransferase: N220_06665.
* L-erythro-4-Hydroxyglutamate <=> L-1-Pyrroline-3-hydroxy-5-carboxylate. L-1-Pyrroline-3-hydroxy-5-carboxylate + NAD+ + 2 H2O <=> L-erythro-4-Hydroxyglutamate + NADH + H+ (R04444, EC 1.2.1.88). Catalysed by RHH-type transcriptional regulator, proline utilization regulon repressor / proline dehydrogenase / delta 1-pyrroline-5-carboxylate dehydrogenase: putA.
* L-erythro-4-Hydroxyglutamate <=> L-1-Pyrroline-3-hydroxy-5-carboxylate. L-1-Pyrroline-3-hydroxy-5-carboxylate + NADP+ + 2 H2O <=> L-erythro-4-Hydroxyglutamate + NADPH + H+ (R04445, EC 1.2.1.88). Catalysed by RHH-type transcriptional regulator, proline utilization regulon repressor / proline dehydrogenase / delta 1-pyrroline-5-carboxylate dehydrogenase: putA.
* L-erythro-4-Hydroxyglutamate <=> L-4-Hydroxyglutamate semialdehyde. L-erythro-4-Hydroxyglutamate + NADH + H+ <=> L-4-Hydroxyglutamate semialdehyde + NAD+ + H2O (R05051, EC 1.2.1.88). Catalysed by RHH-type transcriptional regulator, proline utilization regulon repressor / proline dehydrogenase / delta 1-pyrroline-5-carboxylate dehydrogenase: putA.
* Glycolaldehyde <=> Glycolate. Glycolaldehyde + NAD+ + H2O <=> Glycolate + NADH + H+ (R01333, EC 1.2.1.21). Catalysed by lactaldehyde dehydrogenase / glycolaldehyde dehydrogenase: N220_00355.
* Pyridoxine <=> Pyridoxine phosphate. ATP + Pyridoxine <=> ADP + Pyridoxine phosphate (R01909, EC 2.7.1.35). Catalysed by pyridoxine kinase: N220_13300.
* Pyridoxine <=> Pyridoxine phosphate. Pyridoxine + Orthophosphate <=> Pyridoxine phosphate + H2O (R01911, EC 3.1.3.74). Catalysed by sugar-phosphatase / pyridoxal phosphatase: N220_04410.
* L-Aspartate <=> D-Aspartate (R00491, EC 5.1.1.13). Catalysed by aspartate racemase: N220_01130.
* Pyruvate <=> (S)-Lactate. (S)-Lactate + 2 Ferricytochrome c <=> Pyruvate + 2 Ferrocytochrome c + 2 H+ (R00196, EC 1.1.2.3). Catalysed by L-lactate dehydrogenase (cytochrome): lldD (N220_12645).
* Methylglyoxal <=> Pyruvate. Methylglyoxal + NAD+ + H2O <=> Pyruvate + NADH + H+ (R00203, EC 1.2.1.22). Catalysed by lactaldehyde dehydrogenase / glycolaldehyde dehydrogenase: N220_00355.
* Acetyl phosphate <=> Acetate. Acetyl phosphate + H2O <=> Acetate + Orthophosphate (R00317, EC 3.6.1.7). Catalysed by acylphosphatase: N220_02590.
* Pyruvate <=> Acetyl-CoA. Pyruvate + CoA + NAD+ <=> Acetyl-CoA + CO2 + NADH + H+ (R00209, EC 1.2.1.104). Catalysed by pyruvate dehydrogenase E1 component: aceE (N220_08050); dihydrolipoyl dehydrogenase: N220_08040; pyruvate dehydrogenase E2 component (dihydrolipoyllysine-residue acetyltransferase): aceF (N220_08045).
* Pyruvate <=> Acetyl-CoA. Acetyl-CoA + Formate <=> CoA + Pyruvate (R00212, EC 2.3.1.54). Catalysed by formate C-acetyltransferase: N220_03200.
* Pyruvate <=> L-Cysteine. L-Cysteine + H2O <=> Hydrogen sulfide + Pyruvate + Ammonia (R00782, EC 4.4.1.13). Catalysed by cysteine-S-conjugate beta-lyase: N220_04210.
* L-Cystine <=> Thiocysteine. L-Cystine + H2O <=> Pyruvate + Ammonia + Thiocysteine (R02408, EC 4.4.1.13). Catalysed by cysteine-S-conjugate beta-lyase: N220_04210.
* L-Cysteate <=> 3-Sulfopyruvate. L-Cysteate + 2-Oxoglutarate <=> 3-Sulfopyruvate + L-Glutamate (R02433, EC 2.6.1.1). Catalysed by aspartate aminotransferase: N220_06665.
* D-Alanine <=> D-Alanyl-D-alanine. ATP + 2 D-Alanine <=> ADP + Orthophosphate + D-Alanyl-D-alanine (R01150, EC 6.3.2.4). Catalysed by D-alanine-D-alanine ligase: ddl (N220_11685).
* L-Cysteine <=> D-Cysteine (R00903, EC 5.1.1.10). Catalysed by amino-acid racemase: N220_11830.
* 3-Sulfinylpyruvate <=> 3-Sulfino-L-alanine. 3-Sulfino-L-alanine + 2-Oxoglutarate <=> 3-Sulfinylpyruvate + L-Glutamate (R02619, EC 2.6.1.1). Catalysed by aspartate aminotransferase: N220_06665.
* L-Cysteine + [Enzyme]-cysteine <=> [Enzyme]-S-sulfanylcysteine. [Enzyme]-cysteine + L-Cysteine <=> [Enzyme]-S-sulfanylcysteine + L-Alanine (R07460, EC 2.8.1.7). Catalysed by cysteine desulfurase: N220_05030.
* Mercaptopyruvate <=> L-Cysteine. L-Cysteine + 2-Oxoglutarate <=> Mercaptopyruvate + Glutamate (R00896, EC 2.6.1.1). Catalysed by aspartate aminotransferase: N220_06665.
* Phosphoenolpyruvate <=> Pyruvate. Nucleoside triphosphate + Pyruvate <=> NDP + Phosphoenolpyruvate (R02320, EC 2.7.1.40). Catalysed by pyruvate kinase: N220_10585.
* Oxaloacetate <=> Pyruvate. Oxaloacetate + 2 Sodium cation <=> Pyruvate + CO2 + 2 Sodium cation (R12212, EC 7.2.4.2). Catalysed by oxaloacetate decarboxylase (Na+ extruding) subunit alpha: N220_02430; oxaloacetate decarboxylase (Na+ extruding) subunit gamma: N220_02435; carboxybiotin decarboxylase: N220_02425.
* Glyoxylate <=> Glycolate. Glycolate + NAD+ <=> Glyoxylate + NADH + H+ (R00717, EC 1.1.1.29). Catalysed by glycerate dehydrogenase: N220_11090.
* 2-Oxoglutarate <=> Succinyl-CoA. 2-Oxoglutarate + CoA + NAD+ <=> Succinyl-CoA + CO2 + NADH + H+ (R08549, EC 1.2.1.105). Catalysed by 2-oxoglutarate dehydrogenase E1 component: N220_05755; dihydrolipoyl dehydrogenase: N220_08040; 2-oxoglutarate dehydrogenase E2 component (dihydrolipoamide succinyltransferase): N220_05750.
* L-Glutamine <=> D-Glutamine (R00579, EC 5.1.1.10). Catalysed by amino-acid racemase: N220_11830.
